Amino sugar and nucleotide sugar metabolism - Chlamydia trachomatis D/SotonD6
KEGG pathway ctrt00520
Organism: Chlamydia trachomatis D/SotonD6 (Prokaryotes > Bacteria > Chlamydiota > Chlamydia)
Genes are placed on KEGG's reference pathway by orthology. The organism may not use every step.
Class: Metabolism > Glycan biosynthesis and metabolism

## UDP-GlcNAc biosynthesis, prokaryotes, Fru-6P => UDP-GlcNAc (module M00909, complete in this genome)
1. D-Fructose 6-phosphate => D-Glucosamine 6-phosphate. L-Glutamine + D-Fructose 6-phosphate <=> L-Glutamate + D-Glucosamine 6-phosphate (R00768, EC 2.6.1.16). Catalysed by glutamine---fructose-6-phosphate transaminase (isomerizing): SOTOND6_00871.
2. D-Glucosamine 6-phosphate <=> alpha-D-Glucosamine 1-phosphate. alpha-D-Glucosamine 1-phosphate <=> D-Glucosamine 6-phosphate (R02060, EC 5.4.2.10). Catalysed by phosphoglucosamine mutase: SOTOND6_00870.
3. alpha-D-Glucosamine 1-phosphate => N-Acetyl-alpha-D-glucosamine 1-phosphate. Acetyl-CoA + alpha-D-Glucosamine 1-phosphate <=> CoA + N-Acetyl-alpha-D-glucosamine 1-phosphate (R05332, EC 2.3.1.157). Catalysed by glucosamine-1-phosphate N-acetyltransferase: SOTOND6_00665.
4. N-Acetyl-alpha-D-glucosamine 1-phosphate => UDP-N-acetyl-alpha-D-glucosamine. UTP + N-Acetyl-alpha-D-glucosamine 1-phosphate <=> Diphosphate + UDP-N-acetyl-alpha-D-glucosamine (R00416, EC 2.7.7.23). Catalysed by UDP-N-acetylglucosamine/UDP-N-acetylgalactosamine diphosphorylase: SOTOND6_00760.

## UDP-MurNAc biosynthesis, Fru-6P => UDP-MurNAc (module M00995, partly present)
1. D-Fructose 6-phosphate => D-Glucosamine 6-phosphate. Reaction R00768 (SOTOND6_00871), as in step 1 of module M00909.
2. D-Glucosamine 6-phosphate <=> alpha-D-Glucosamine 1-phosphate. Reaction R02060 (SOTOND6_00870), as in step 2 of module M00909.
3. alpha-D-Glucosamine 1-phosphate => N-Acetyl-alpha-D-glucosamine 1-phosphate. Reaction R05332 (SOTOND6_00665), as in step 3 of module M00909.
4. N-Acetyl-alpha-D-glucosamine 1-phosphate => UDP-N-acetyl-alpha-D-glucosamine. Reaction R00416 (SOTOND6_00760), as in step 4 of module M00909.
5. UDP-N-acetyl-alpha-D-glucosamine => UDP-N-acetyl-3-(1-carboxyvinyl)-D-glucosamine. Phosphoenolpyruvate + UDP-N-acetyl-alpha-D-glucosamine <=> UDP-N-acetyl-3-(1-carboxyvinyl)-D-glucosamine + Orthophosphate (R00660, EC 2.5.1.7). Catalysed by UDP-N-acetylglucosamine 1-carboxyvinyltransferase: SOTOND6_00479.
6. UDP-N-acetyl-3-(1-carboxyvinyl)-D-glucosamine => UDP-N-acetylmuramate. UDP-N-acetylmuramate + NAD+ <=> UDP-N-acetyl-3-(1-carboxyvinyl)-D-glucosamine + NADH + H+ (R03191, EC 1.3.1.98). Catalysed by UDP-N-acetylmuramate dehydrogenase: SOTOND6_00887. Alternatively: UDP-N-acetylmuramate + NADP+ <=> UDP-N-acetyl-3-(1-carboxyvinyl)-D-glucosamine + NADPH + H+ (R03192, EC 1.3.1.98). Catalysed by UDP-N-acetylmuramate dehydrogenase: SOTOND6_00887.

## Further reactions
  N-Acetyl-alpha-D-galactosamine 1-phosphate <=> UDP-N-acetyl-D-galactosamine. UTP + N-Acetyl-alpha-D-galactosamine 1-phosphate <=> Diphosphate + UDP-N-acetyl-D-galactosamine (R10183, EC 2.7.7.83). Catalysed by UDP-N-acetylglucosamine/UDP-N-acetylgalactosamine diphosphorylase: SOTOND6_00760.
  D-Mannose 6-phosphate <=> D-Mannose 1-phosphate (R01818, EC 5.4.2.8). Catalysed by phosphomannomutase: SOTOND6_00304.
  alpha-D-Glucose 6-phosphate <=> beta-D-Fructose 6-phosphate (R02740, EC 5.3.1.9). Catalysed by glucose-6-phosphate isomerase: SOTOND6_00396.
  alpha-D-Glucose 6-phosphate <=> D-Fructose 6-phosphate (R13199, EC 5.3.1.9). Catalysed by glucose-6-phosphate isomerase: SOTOND6_00396.
  D-Glucose 1-phosphate <=> ADP-glucose. ATP + D-Glucose 1-phosphate <=> Diphosphate + ADP-glucose (R00948, EC 2.7.7.27). Catalysed by glucose-1-phosphate adenylyltransferase: SOTOND6_00518.

## Modules complete in this genome
  UDP-GlcNAc biosynthesis, prokaryotes, Fru-6P => UDP-GlcNAc (M00909)
